Lactobacillus plantarum strain Lp510 (Tjmoutinho/Lactobacillus): Fructose and mannose metabolism
Organism: Lactiplantibacillus plantarum
9 reactions and 11 genes.
The model file names no subsystems; reactions are grouped by the subsystem or pathway that their identifiers have in BiGG, VMH, KEGG or MetaCyc, so a group may be only a fragment of its pathway.

1. D-sorbitol-6-phosphate:NAD 2-oxidoreductase, EC 1.1.1.140
   NAD + Sorbitol 6-phosphate <-> NADH + H+ + D-fructose-6-phosphate  (cytosol)
   Genes: 1590_._587_._peg_._2670 or 1590_._587_._peg_._2670

2. ATP:6-deoxy-L-galactose 1-phosphotransferase, EC 2.7.1.52
   ATP + L-Fucose <-> ADP + H+ + L-Fucose 1-phosphate  (cytosol)
   Genes: 1590_._587_._peg_._1282

3. ATP:D-fructose 1-phosphotransferase, EC 2.7.1.3
   ATP + D-Fructose <-> ADP + H+ + D-fructose-1-phosphate  (cytosol)
   Genes: 1590_._587_._peg_._3444

4. ATP:D-fructose-1-phosphate 6-phosphotransferase, EC 2.7.1.56
   ATP + D-fructose-1-phosphate <-> ADP + H+ + D-fructose-1,6-bisphosphate  (cytosol)
   Genes: 1590_._587_._peg_._1282 or 1590_._587_._peg_._2501

5. D-Fructose 1-phosphate D-glyceraldehyde-3-phosphate-lyase, EC 4.1.2.13
   D-fructose-1-phosphate <-> Glycerone-phosphate + D-Glyceraldehyde  (cytosol)
   Genes: 1590_._587_._peg_._2881

6. L-Rhamnulose-1-phosphate lactaldehyde-lyase, EC 4.1.2.19
   L-Rhamnulose 1-phosphate <-> Glycerone-phosphate + L-Lactaldehyde  (cytosol)
   Genes: 1590_._587_._peg_._2590 or (1590_._587_._peg_._1776 or 1590_._587_._peg_._2550)

7. ATP:D-glyceraldehyde 3-phosphotransferase, EC 2.7.1.28
   ATP + D-Glyceraldehyde <-> ADP + H+ + Glyceraldehyde3-phosphate  (cytosol)
   Genes: 1590_._587_._peg_._2322

8. L-Rhamnose ketol-isomerase, EC 5.3.1.14
   L-Rhamnose <-> L-Rhamnulose  (cytosol)
   Genes: 1590_._587_._peg_._2591 or 1590_._587_._peg_._2591

9. ATP:L-rhamnulose 1-phosphotransferase, EC 2.7.1.5
   ATP + L-Rhamnulose <-> ADP + H+ + L-Rhamnulose 1-phosphate  (cytosol)
   Genes: 1590_._587_._peg_._2593

Genes: 1590_._587_._peg_._2322, 1590_._587_._peg_._1282, 1590_._587_._peg_._2501, 1590_._587_._peg_._2593, 1590_._587_._peg_._2670, 1590_._587_._peg_._3444, 1590_._587_._peg_._2881, 1590_._587_._peg_._2591, 1590_._587_._peg_._2590, 1590_._587_._peg_._1776, 1590_._587_._peg_._2550